AGORA2 Salmonella enterica subsp enterica serovar Dublin str HWS51: Nucleotide interconversion
Organism: Salmonella enterica subsp enterica serovar Dublin str HWS51
75 reactions and 43 genes.

1. 2,3-Cyclic UMP 3-nucleotidohydrolase (23PDE2), EC 3.1.4.16
   2,3-cyclic UMP(1-) + Water -> 3-UMP(2-) + proton  (cytosol)
   Genes: BWD35_RS21830

2. 2,3-Cyclic CMP 3-nucleotidohydrolase (23PDE4), EC 3.1.4.16
   2,3-Cyclic CMP + Water -> 3-cmp + proton  (cytosol)
   Genes: BWD35_RS21830

3. 2,3-Cyclic AMP 3-nucleotidohydrolase (23PDE7), EC 3.1.4.16
   2,3-Cyclic AMP + Water -> 3-AMP(2-) + proton  (cytosol)
   Genes: BWD35_RS21830

4. 2,3-Cyclic GMP 3-nucleotidohydrolase (23PDE9), EC 3.1.4.16
   2,3-Cyclic GMP + Water -> 3-GMP + proton  (cytosol)
   Genes: BWD35_RS21830

5. Adenylate Kinase (ADK1), EC 2.7.4.3
   AMP + ATP <-> 2 ADP  (cytosol)
   Genes: 687860.3.1257_17.peg

6. adenylate kinase (Inorganic triphosphate) (ADK2), EC 2.7.4.3
   AMP + triphosphate(5-) <-> ADP + Diphosphate  (cytosol)
   Genes: BWD35_RS18285

7. Adentylate Kinase (GTP) (ADK3), EC 2.7.4.10, 2.7.4.4
   AMP + GTP <-> ADP + GDP  (cytosol)
   Genes: 687860.3.1257_17.peg

8. Adenylate Cyclase (ADNCYC), EC 4.6.1.1
   ATP -> 3,5-cyclic AMP(1-) + Diphosphate  (cytosol)
   Genes: (BWD35_RS03285 or BWD35_RS24100) or (BWD35_RS24100 or BWD35_RS03285)

9. ADPribose Diphosphatase (ADPRDP), EC 3.6.1.13
   ADPribose + Water -> AMP + 2 proton + alpha-D-Ribose 5-phosphate  (cytosol)
   Genes: BWD35_RS03380

10. AMP nucleosidase (AMPN), EC 3.2.2.4
   AMP + Water -> Adenine + alpha-D-Ribose 5-phosphate  (cytosol)
   Genes: BWD35_RS09260

11. Purine-Nucleoside Phosphorylase (Adenosine) (PUNP1), EC 2.4.2.1
   Adenosine + hydrogenphosphate <-> Adenine + alpha-D-Ribose 1-phosphate  (cytosol)
   Genes: BWD35_RS21000 or BWD35_RS07070

12. Purine-Nucleoside Phosphorylase (Xanthosine) (PUNP7), EC 2.4.2.-, 2.4.2.1
   hydrogenphosphate + xanthosine <-> alpha-D-Ribose 1-phosphate + Xanthine  (cytosol)
   Genes: BWD35_RS21000 or BWD35_RS07070

13. Ap4A hydrolase (AP4AH), EC 3.6.1.41
   P(1),P(4)-bis(5-adenosyl) tetraphosphate(4-) + Water -> 2 ADP + 2 proton  (cytosol)
   Genes: BWD35_RS20430

14. 3, 5-Bisphosphate Nucleotidase (BPNT), EC 3.1.3.7, 3.1.3.97
   Water + adenosine 3,5-bismonophosphate(4-) -> AMP + hydrogenphosphate  (cytosol)
   Genes: BWD35_RS21820

15. ATPcytidine 5-Phosphotransferase (CYTDK1), EC 2.7.1.213, 2.7.1.48
   ATP + Cytidine -> ADP + CMP + proton  (cytosol)
   Genes: BWD35_RS08655

16. cytidine kinase (GTP) (CYTDK2), EC 2.7.1.213, 2.7.1.48
   Cytidine + GTP -> CMP + GDP + proton  (cytosol)
   Genes: BWD35_RS08655

17. Cytidylate Kinase (CMP) (CYTK1), EC 2.7.4.14, 2.7.4.25
   ATP + CMP <-> ADP + CDP  (cytosol)
   Genes: BWD35_RS15145

18. adenylate kinase (CTP) (ADK5)
   AMP + CTP <-> ADP + CDP  (cytosol)
   Genes: 687860.3.1257_17.peg

19. Nucleoside-Diphosphate Kinase (ATP:CDP) (NDPK3), EC 2.7.4.6
   ATP + CDP <-> ADP + CTP  (cytosol)
   Genes: BWD35_RS06515

20. dCTP deaminase (DCTPD2), EC 3.5.4.13
   CTP + Water + proton -> Ammonium + UTP  (cytosol)
   Genes: BWD35_RS08660

21. CTP Synthase (NH3) (CTPS1), EC 6.3.4.2
   ATP + Ammonium + UTP -> ADP + CTP + 2 proton + hydrogenphosphate  (cytosol)
   Genes: BWD35_RS04675

22. ribonucleoside-triphosphate reductase (CTP) (RNTR3), EC 1.17.4.2
   CTP + Reduced thioredoxin -> dCTP + Water + Oxidized thioredoxin  (cytosol)
   Genes: BWD35_RS21675

23. adenylate kinase (dCTP) (ADK8)
   AMP + dCTP <-> ADP + dCDP  (cytosol)
   Genes: 687860.3.1257_17.peg

24. Cytidylate Kinase (dCMP) (CYTK2), EC 2.7.4.13, 2.7.4.14, 2.7.4.25
   ATP + dCMP <-> ADP + dCDP  (cytosol)
   Genes: BWD35_RS15145

25. Nucleoside-Diphosphate Kinase (ATP:dCDP) (NDPK7), EC 2.7.4.6
   ATP + dCDP <-> ADP + dCTP  (cytosol)
   Genes: BWD35_RS06515

26. dCTP deaminase (DCTPD), EC 3.5.4.13
   dCTP + Water + proton -> dUTP + Ammonium  (cytosol)
   Genes: BWD35_RS08660

27. adenylate kinase (dUTP) (ADK11)
   AMP + dUTP <-> ADP + dUDP  (cytosol)
   Genes: 687860.3.1257_17.peg

28. Nucleoside-Diphosphate Kinase (ATP:dUDP) (NDPK6), EC 2.7.4.6
   ATP + dUDP <-> ADP + dUTP  (cytosol)
   Genes: BWD35_RS06515

29. UTPcytidine 5-phosphotransferase (CYTDK4), EC 2.7.1.48
   Cytidine + UTP -> CMP + proton + UDP  (cytosol)
   Genes: BWD35_RS08655

30. Nucleoside-Diphosphate Kinase (ATP:UDP) (NDPK2), EC 2.7.4.6
   ATP + UDP <-> ADP + UTP  (cytosol)
   Genes: 687860.3.1173_16.peg

31. ribonucleoside-triphosphate reductase (UTP) (RNTR4), EC 1.17.4.2
   Reduced thioredoxin + UTP -> dUTP + Water + Oxidized thioredoxin  (cytosol)
   Genes: BWD35_RS21675

32. Uridine triphosphate:AMP phosphotransferase (UTPATPT), EC 2.7.4.10
   AMP + UTP <-> ADP + UDP  (cytosol)
   Genes: 687860.3.1257_17.peg

33. Ribonucleoside-Diphosphate Reductase (CDP) (RNDR3), EC 1.17.4.1
   CDP + Reduced thioredoxin -> dCDP + Water + Oxidized thioredoxin  (cytosol)
   Genes: BWD35_RS07865 or (BWD35_RS05440 and BWD35_RS05445 and BWD35_RS05450) or BWD35_RS07870

34. Deoxyguanylate Kinase (dGMP:ATP) (DGK1), EC 2.7.4.12, 2.7.4.13, 2.7.4.8
   ATP + dGMP <-> ADP + dGDP  (cytosol)
   Genes: BWD35_RS00490

35. adenylate kinase (dGTP) (ADK9)
   AMP + dGTP <-> ADP + dGDP  (cytosol)
   Genes: 687860.3.1257_17.peg

36. Nucleoside-Diphosphate Kinase (ATP:dGDP) (NDPK5), EC 2.7.4.6
   ATP + dGDP <-> ADP + dGTP  (cytosol)
   Genes: BWD35_RS06515

37. Deoxyuridine Kinase (ATP:Deoxyuridine) (DURIK1), EC 2.7.1.145, 2.7.1.21
   ATP + Deoxyuridine -> ADP + dUMP + proton  (cytosol)
   Genes: BWD35_RS13090

38. Thymidylate Synthase (TMDS), EC 2.1.1.45
   dUMP + 5,10-Methylenetetrahydrofolate -> 7,8-Dihydrofolate + dTMP  (cytosol)
   Genes: 687860.3.1626_20.peg

39. DTMP Kinase (DTMPK), EC 2.7.4.12, 2.7.4.13, 2.7.4.9
   ATP + dTMP -> ADP + dTDP  (cytosol)
   Genes: BWD35_RS10195

40. adenylate kinase (dTTP) (ADK10)
   AMP + dTTP <-> ADP + dTDP  (cytosol)
   Genes: 687860.3.1257_17.peg

41. Nucleoside-Diphosphate Kinase (ATP:dTDP) (NDPK4), EC 2.7.4.6
   ATP + dTDP <-> ADP + dTTP  (cytosol)
   Genes: BWD35_RS06515

42. Deoxyuridine Phosphorylase (DURIPP), EC 2.4.2.1, 2.4.2.2, 2.4.2.3, 2.4.2.4
   Deoxyuridine + hydrogenphosphate <-> 2-Deoxy-D-ribose 1-phosphate + uracil  (cytosol)
   Genes: BWD35_RS21000

43. guanosine-5-triphosphate,3-diphosphate diphosphatase (GTPDPDP), EC 3.6.1.40
   Guanosine 3-diphosphate 5-triphosphate + Water -> proton + hydrogenphosphate + Guanosine 3,5-bis(diphosphate)  (cytosol)
   Genes: BWD35_RS24235

44. guanosine-3,5-bis(diphosphate) 3-diphosphatase (PPGPPDP), EC 3.1.7.2
   Water + Guanosine 3,5-bis(diphosphate) -> GDP + Diphosphate  (cytosol)
   Genes: BWD35_RS00480 or BWD35_RS04625

45. Inosine hydrolase (INSH), EC 3.2.2.8
   Water + Inosine -> Hypoxanthine + D-ribose  (cytosol)
   Genes: BWD35_RS20595

46. Nucleoside-Diphosphate Kinase (ATP:GDP) (NDPK1), EC 2.7.4.6
   ATP + GDP <-> ADP + GTP  (cytosol)
   Genes: BWD35_RS06515

47. 5-Nucleotidase (dAMP) (NTD6), EC 3.1.3.5, 3.1.3.89
   dAMP(2-) + Water -> 2-deoxyadenosine + hydrogenphosphate  (cytosol)
   Genes: BWD35_RS20685 or BWD35_RS23255 or BWD35_RS18255

48. Deoxyadenosine Deaminase (DADA), EC 3.5.4.4
   2-deoxyadenosine + Water + proton -> Deoxyinosine + Ammonium  (cytosol)
   Genes: BWD35_RS11620

49. 5-Nucleotidase (AMP) (NTD7), EC 3.1.3.5
   AMP + Water -> Adenosine + hydrogenphosphate  (cytosol)
   Genes: BWD35_RS18255 or BWD35_RS20685 or BWD35_RS23255

50. 5-Nucleotidase (dGMP) (NTD8), EC 3.1.3.5, 3.1.3.89
   dGMP + Water -> Deoxyguanosine + hydrogenphosphate  (cytosol)
   Genes: BWD35_RS18255 or BWD35_RS23255 or BWD35_RS20685

51. Ribonucleoside-Diphosphate Reductase (ADP) (RNDR1), EC 1.17.4.1
   ADP + Reduced thioredoxin -> dADP + Water + Oxidized thioredoxin  (cytosol)
   Genes: BWD35_RS07865 or (BWD35_RS05450 and BWD35_RS05445 and BWD35_RS05440) or BWD35_RS07870

52. adenylate kinase (dATP) (ADK7)
   AMP + dATP <-> ADP + dADP  (cytosol)
   Genes: 687860.3.1257_17.peg

53. guanylate kinase (GMPdATP) (GK2), EC 2.7.4.8
   dATP + GMP <-> dADP + GDP  (cytosol)
   Genes: BWD35_RS00490

54. Nucleoside-Diphosphate Kinase (ATP:dADP) (NDPK8), EC 2.7.4.6
   ATP + dADP <-> ADP + dATP  (cytosol)
   Genes: BWD35_RS06515

55. ATP:AMP Phosphotransferase Ec:2.7.4.11 (r0345)
   ATP + dAMP(2-) <-> ADP + dADP  (cytosol)
   Genes: BWD35_RS18285

56. Ribonucleoside-Diphosphate Reductase (GDP) (RNDR2), EC 1.17.4.1
   GDP + Reduced thioredoxin -> dGDP + Water + Oxidized thioredoxin  (cytosol)
   Genes: BWD35_RS07865 or (BWD35_RS05440 and BWD35_RS05445 and BWD35_RS05450) or BWD35_RS07870

57. Ribonucleoside-Diphosphate Reductase (UDP) (RNDR4), EC 1.17.4.1
   Reduced thioredoxin + UDP -> dUDP + Water + Oxidized thioredoxin  (cytosol)
   Genes: BWD35_RS07865 or (BWD35_RS05440 and BWD35_RS05445 and BWD35_RS05450) or BWD35_RS07870

58. ribonucleoside-triphosphate reductase (ATP) (RNTR1), EC 1.17.4.2
   ATP + Reduced thioredoxin -> dATP + Water + Oxidized thioredoxin  (cytosol)
   Genes: BWD35_RS21675

59. ribonucleoside-triphosphate reductase (GTP) (RNTR2), EC 1.17.4.2
   GTP + Reduced thioredoxin -> dGTP + Water + Oxidized thioredoxin  (cytosol)
   Genes: BWD35_RS21675

60. Sulfate Adenylyltransferase (SADT), EC 2.7.7.4
   ATP + proton + sulfate -> 5-adenylyl sulfate(2-) + Diphosphate  (cytosol)
   Genes: 687860.3.1706_10.peg or 687860.3.1707_9.peg

61. Adenylyl-Sulfate Kinase (ADSK), EC 2.7.1.25
   5-adenylyl sulfate(2-) + ATP -> ADP + proton + Phosphoadenosine phosphosulfate  (cytosol)
   Genes: 687860.3.1708.peg

62. Thymidine Kinase (ATP:Thymidine) (TMDK1), EC 2.7.1.145, 2.7.1.21
   ATP + Thymidine -> ADP + dTMP + proton  (cytosol)
   Genes: BWD35_RS13090

63. UMP Kinase (UMPK), EC 2.7.4.14, 2.7.4.22, 2.7.4.4
   ATP + UMP <-> ADP + UDP  (cytosol)

64. Adenylosuccinate Synthase (ADSS), EC 6.3.4.4
   L-aspartate + GTP + IMP -> N6-(1,2-Dicarboxyethyl)-AMP + GDP + 2 proton + hydrogenphosphate  (cytosol)
   Genes: 687860.3.2544.peg

65. ITPcytidine 5-phosphotransferase (CYTDK3), EC 2.7.4.14
   Cytidine + ITP(3-) -> CMP + proton + IDP(3-)  (cytosol)
   Genes: BWD35_RS15145

66. Nucleoside-Diphosphate Kinase (ATP:IDP) (NDPK9), EC 2.7.4.6
   ATP + IDP(3-) <-> ADP + ITP(3-)  (cytosol)
   Genes: BWD35_RS06515

67. Guanylate Kinase (GMP:ATP) (GK1), EC 2.7.4.8
   ATP + GMP <-> ADP + GDP  (cytosol)
   Genes: BWD35_RS00490

68. GMP Reductase (GMPR), EC 1.7.1.7
   GMP + 2 proton + Nicotinamide adenine dinucleotide phosphate - reduced -> IMP + Nicotinamide adenine dinucleotide phosphate + Ammonium  (cytosol)
   Genes: 687860.3.4012.peg

69. IMP Dehydrogenase (IMPD), EC 1.1.1.205
   Water + IMP + Nicotinamide adenine dinucleotide -> proton + Nicotinamide adenine dinucleotide - reduced + Xanthosine 5-phosphate  (cytosol)
   Genes: 687860.3.1193_19.peg

70. GMP Synthase (GMPS2), EC 6.3.5.2
   ATP + L-glutamine + Water + Xanthosine 5-phosphate -> AMP + L-glutamate + GMP + 2 proton + Diphosphate  (cytosol)
   Genes: 687860.3.1192_17.peg

71. 5-Nucleotidase (GMP) (NTD9), EC 3.1.3.5
   GMP + Water -> Guanosine + hydrogenphosphate  (cytosol)
   Genes: BWD35_RS18255 or BWD35_RS23255 or BWD35_RS20685

72. Guanosine ribohydrolase (GNNUC), EC 3.2.2.1
   Guanosine + Water -> Guanine + D-ribose  (cytosol)
   Genes: BWD35_RS20595

73. guanosine kinase (GSNK), EC 2.7.1.73
   ATP + Guanosine -> ADP + GMP + proton  (cytosol)
   Genes: BWD35_RS18270

74. 5-Nucleotidase (XMP) (NTD10), EC 3.1.3.5
   Water + Xanthosine 5-phosphate -> hydrogenphosphate + xanthosine  (cytosol)
   Genes: BWD35_RS18255 or BWD35_RS23255 or BWD35_RS20685

75. Xanthosine hydrolase (XTSNH), EC 3.2.2.8
   Water + xanthosine -> D-ribose + Xanthine  (cytosol)
   Genes: BWD35_RS20595

Genes: BWD35_RS21830, 687860.3.1257_17.peg, BWD35_RS18285, BWD35_RS03285, BWD35_RS24100, BWD35_RS03380, 687860.3.1708.peg, 687860.3.2544.peg, BWD35_RS09260, BWD35_RS20430, BWD35_RS21820, BWD35_RS04675, BWD35_RS08655, BWD35_RS15145, BWD35_RS11620, BWD35_RS08660, BWD35_RS00490, BWD35_RS10195, BWD35_RS13090, BWD35_RS21000, 687860.3.4012.peg, 687860.3.1192_17.peg, BWD35_RS20595, BWD35_RS18270, BWD35_RS24235, 687860.3.1193_19.peg, BWD35_RS06515, 687860.3.1173_16.peg, BWD35_RS18255, BWD35_RS23255, BWD35_RS20685, BWD35_RS00480, BWD35_RS04625, BWD35_RS07070, BWD35_RS07865, BWD35_RS05450, BWD35_RS05445, BWD35_RS05440, BWD35_RS07870, BWD35_RS21675, 687860.3.1706_10.peg, 687860.3.1707_9.peg, 687860.3.1626_20.peg